model_EMatrix_LB_no_low (opencobra/cobratoolbox): Reactions with no subsystem (part 9 of 85)
Organism: an organism or community that the file does not name
12155 reactions.

1790. b2691_tRNA_8_MODIF_2
   b2691_tRNA_8_ThiI_mono_cplx -> IscS_dim_S-H + ThiI_mono_inact + AMP C10H12N5O7P + argQ_tRNA + H+ + mg2 + Diphosphate + Oxidized thioredoxin

1791. argQ_to_arg1
   argQ_tRNA -> arg1_tRNA

1792. b2691_tRNA_Mg_BIND
   b2691_RNA + 2 mg2 <-> b2691_tRNA_Mg2

1793. b2691_tRNA_17_MODIF_1
   Dus_gen + b2691_tRNA_Mg2 + H+ + Nicotinamide adenine dinucleotide phosphate - reduced <-> b2691_tRNA_Mg2_Dus_gen_cplx

1794. b2691_tRNA_17_MODIF_2
   b2691_tRNA_Mg2_Dus_gen_cplx -> Dus_gen_inact + b2691_tRNA_1 + Nicotinamide adenine dinucleotide phosphate

1795. b2691_tRNA_20A_MODIF_1
   Dus_gen + b2691_tRNA_1 + H+ + Nicotinamide adenine dinucleotide phosphate - reduced <-> b2691_tRNA_1_Dus_gen_cplx

1796. b2691_tRNA_20A_MODIF_2
   b2691_tRNA_1_Dus_gen_cplx -> Dus_gen_inact + b2691_tRNA_2 + Nicotinamide adenine dinucleotide phosphate

1797. b2691_tRNA_34_MODIF_1
   TadA_dim + b2691_tRNA_2 + H2O <-> b2691_tRNA_2_TadA_dim_cplx

1798. b2691_tRNA_34_MODIF_2
   b2691_tRNA_2_TadA_dim_cplx -> TadA_dim_inact + b2691_tRNA_3 + Ammonia

1799. TadA_dim_RECYCL
   TadA_dim_inact -> TadA_dim

1800. TadA_DIM
   2 TadA_mono <-> TadA_dim

1801. b2692_tRNA_34_MODIF_1
   TadA_dim + b2692_tRNA_2 + H2O <-> b2692_tRNA_2_TadA_dim_cplx

1802. b2692_tRNA_34_MODIF_2
   b2692_tRNA_2_TadA_dim_cplx -> TadA_dim_inact + b2692_tRNA_3 + Ammonia

1803. b2692_tRNA_37_MODIF_1
   MeT_tRNA_pos_37_m2A + amet + b2692_tRNA_3 <-> b2692_tRNA_3_MeT_tRNA_pos_37_m2A_cplx

1804. b2692_tRNA_37_MODIF_2
   b2692_tRNA_3_MeT_tRNA_pos_37_m2A_cplx -> MeT_tRNA_pos_37_m2A_inact + S-Adenosyl-L-homocysteine + b2692_tRNA_4 + H+

1805. b2692_tRNA_46_MODIF_1
   YggH_mono + amet + b2692_tRNA_4 <-> b2692_tRNA_4_YggH_mono_cplx

1806. b2692_tRNA_46_MODIF_2
   b2692_tRNA_4_YggH_mono_cplx -> YggH_mono_inact + S-Adenosyl-L-homocysteine + b2692_tRNA_5 + H+

1807. b2692_tRNA_47_MODIF_1
   AcpT_tRNA_pos_47_acp3U + amet + b2692_tRNA_5 <-> b2692_tRNA_5_AcpT_tRNA_pos_47_acp3U_cplx

1808. b2692_tRNA_47_MODIF_2
   b2692_tRNA_5_AcpT_tRNA_pos_47_acp3U_cplx -> 5mta + AcpT_tRNA_pos_47_acp3U_inact + b2692_tRNA_6 + H+

1809. b2692_tRNA_54_MODIF_1
   TrmA_mono + amet + b2692_tRNA_6 <-> b2692_tRNA_6_TrmA_mono_cplx

1810. b2692_tRNA_54_MODIF_2
   b2692_tRNA_6_TrmA_mono_cplx -> TrmA_mono_inact + S-Adenosyl-L-homocysteine + b2692_tRNA_7 + H+

1811. b2692_tRNA_55_MODIF_1
   TruB_mono + b2692_tRNA_7 <-> b2692_tRNA_7_TruB_mono_cplx

1812. b2692_tRNA_55_MODIF_2
   b2692_tRNA_7_TruB_mono_cplx -> TruB_mono_inact + b2692_tRNA_8

1813. b2692_tRNA_8_MODIF_1
   IscS_dim_S-SH + ThiI_mono + ATP C10H12N5O13P3 + b2692_tRNA_8 + mg2 + Reduced thioredoxin <-> b2692_tRNA_8_ThiI_mono_cplx

1814. b2692_tRNA_8_MODIF_2
   b2692_tRNA_8_ThiI_mono_cplx -> IscS_dim_S-H + ThiI_mono_inact + AMP C10H12N5O7P + argZ_tRNA + H+ + mg2 + Diphosphate + Oxidized thioredoxin

1815. argZ_to_arg1
   argZ_tRNA -> arg1_tRNA

1816. b2692_tRNA_Mg_BIND
   b2692_RNA + 2 mg2 <-> b2692_tRNA_Mg2

1817. b2692_tRNA_17_MODIF_1
   Dus_gen + b2692_tRNA_Mg2 + H+ + Nicotinamide adenine dinucleotide phosphate - reduced <-> b2692_tRNA_Mg2_Dus_gen_cplx

1818. b2692_tRNA_17_MODIF_2
   b2692_tRNA_Mg2_Dus_gen_cplx -> Dus_gen_inact + b2692_tRNA_1 + Nicotinamide adenine dinucleotide phosphate

1819. b2692_tRNA_20A_MODIF_1
   Dus_gen + b2692_tRNA_1 + H+ + Nicotinamide adenine dinucleotide phosphate - reduced <-> b2692_tRNA_1_Dus_gen_cplx

1820. b2692_tRNA_20A_MODIF_2
   b2692_tRNA_1_Dus_gen_cplx -> Dus_gen_inact + b2692_tRNA_2 + Nicotinamide adenine dinucleotide phosphate

1821. b2693_tRNA_8_MODIF_1
   IscS_dim_S-SH + ThiI_mono + ATP C10H12N5O13P3 + b2693_tRNA_8 + mg2 + Reduced thioredoxin <-> b2693_tRNA_8_ThiI_mono_cplx

1822. b2693_tRNA_8_MODIF_2
   b2693_tRNA_8_ThiI_mono_cplx -> IscS_dim_S-H + ThiI_mono_inact + AMP C10H12N5O7P + argY_tRNA + H+ + mg2 + Diphosphate + Oxidized thioredoxin

1823. argY_to_arg1
   argY_tRNA -> arg1_tRNA

1824. b2693_tRNA_Mg_BIND
   b2693_RNA + 2 mg2 <-> b2693_tRNA_Mg2

1825. b2693_tRNA_17_MODIF_1
   Dus_gen + b2693_tRNA_Mg2 + H+ + Nicotinamide adenine dinucleotide phosphate - reduced <-> b2693_tRNA_Mg2_Dus_gen_cplx

1826. b2693_tRNA_17_MODIF_2
   b2693_tRNA_Mg2_Dus_gen_cplx -> Dus_gen_inact + b2693_tRNA_1 + Nicotinamide adenine dinucleotide phosphate

1827. b2693_tRNA_20A_MODIF_1
   Dus_gen + b2693_tRNA_1 + H+ + Nicotinamide adenine dinucleotide phosphate - reduced <-> b2693_tRNA_1_Dus_gen_cplx

1828. b2693_tRNA_20A_MODIF_2
   b2693_tRNA_1_Dus_gen_cplx -> Dus_gen_inact + b2693_tRNA_2 + Nicotinamide adenine dinucleotide phosphate

1829. b2693_tRNA_34_MODIF_1
   TadA_dim + b2693_tRNA_2 + H2O <-> b2693_tRNA_2_TadA_dim_cplx

1830. b2693_tRNA_34_MODIF_2
   b2693_tRNA_2_TadA_dim_cplx -> TadA_dim_inact + b2693_tRNA_3 + Ammonia

1831. b2693_tRNA_37_MODIF_1
   MeT_tRNA_pos_37_m2A + amet + b2693_tRNA_3 <-> b2693_tRNA_3_MeT_tRNA_pos_37_m2A_cplx

1832. b2693_tRNA_37_MODIF_2
   b2693_tRNA_3_MeT_tRNA_pos_37_m2A_cplx -> MeT_tRNA_pos_37_m2A_inact + S-Adenosyl-L-homocysteine + b2693_tRNA_4 + H+

1833. b2693_tRNA_46_MODIF_1
   YggH_mono + amet + b2693_tRNA_4 <-> b2693_tRNA_4_YggH_mono_cplx

1834. b2693_tRNA_46_MODIF_2
   b2693_tRNA_4_YggH_mono_cplx -> YggH_mono_inact + S-Adenosyl-L-homocysteine + b2693_tRNA_5 + H+

1835. b2693_tRNA_47_MODIF_1
   AcpT_tRNA_pos_47_acp3U + amet + b2693_tRNA_5 <-> b2693_tRNA_5_AcpT_tRNA_pos_47_acp3U_cplx

1836. b2693_tRNA_47_MODIF_2
   b2693_tRNA_5_AcpT_tRNA_pos_47_acp3U_cplx -> 5mta + AcpT_tRNA_pos_47_acp3U_inact + b2693_tRNA_6 + H+

1837. b2693_tRNA_54_MODIF_1
   TrmA_mono + amet + b2693_tRNA_6 <-> b2693_tRNA_6_TrmA_mono_cplx

1838. b2693_tRNA_54_MODIF_2
   b2693_tRNA_6_TrmA_mono_cplx -> TrmA_mono_inact + S-Adenosyl-L-homocysteine + b2693_tRNA_7 + H+

1839. b2693_tRNA_55_MODIF_1
   TruB_mono + b2693_tRNA_7 <-> b2693_tRNA_7_TruB_mono_cplx

1840. b2693_tRNA_55_MODIF_2
   b2693_tRNA_7_TruB_mono_cplx -> TruB_mono_inact + b2693_tRNA_8

1841. b2694_tRNA_8_MODIF_1
   IscS_dim_S-SH + ThiI_mono + ATP C10H12N5O13P3 + b2694_tRNA_8 + mg2 + Reduced thioredoxin <-> b2694_tRNA_8_ThiI_mono_cplx

1842. b2694_tRNA_8_MODIF_2
   b2694_tRNA_8_ThiI_mono_cplx -> IscS_dim_S-H + ThiI_mono_inact + AMP C10H12N5O7P + argV_tRNA + H+ + mg2 + Diphosphate + Oxidized thioredoxin

1843. argV_to_arg1
   argV_tRNA -> arg1_tRNA

1844. b2694_tRNA_Mg_BIND
   b2694_RNA + 2 mg2 <-> b2694_tRNA_Mg2

1845. b2694_tRNA_17_MODIF_1
   Dus_gen + b2694_tRNA_Mg2 + H+ + Nicotinamide adenine dinucleotide phosphate - reduced <-> b2694_tRNA_Mg2_Dus_gen_cplx

1846. b2694_tRNA_17_MODIF_2
   b2694_tRNA_Mg2_Dus_gen_cplx -> Dus_gen_inact + b2694_tRNA_1 + Nicotinamide adenine dinucleotide phosphate

1847. b2694_tRNA_20A_MODIF_1
   Dus_gen + b2694_tRNA_1 + H+ + Nicotinamide adenine dinucleotide phosphate - reduced <-> b2694_tRNA_1_Dus_gen_cplx

1848. b2694_tRNA_20A_MODIF_2
   b2694_tRNA_1_Dus_gen_cplx -> Dus_gen_inact + b2694_tRNA_2 + Nicotinamide adenine dinucleotide phosphate

1849. b2694_tRNA_34_MODIF_1
   TadA_dim + b2694_tRNA_2 + H2O <-> b2694_tRNA_2_TadA_dim_cplx

1850. b2694_tRNA_34_MODIF_2
   b2694_tRNA_2_TadA_dim_cplx -> TadA_dim_inact + b2694_tRNA_3 + Ammonia

1851. b2694_tRNA_37_MODIF_1
   MeT_tRNA_pos_37_m2A + amet + b2694_tRNA_3 <-> b2694_tRNA_3_MeT_tRNA_pos_37_m2A_cplx

1852. b2694_tRNA_37_MODIF_2
   b2694_tRNA_3_MeT_tRNA_pos_37_m2A_cplx -> MeT_tRNA_pos_37_m2A_inact + S-Adenosyl-L-homocysteine + b2694_tRNA_4 + H+

1853. b2694_tRNA_46_MODIF_1
   YggH_mono + amet + b2694_tRNA_4 <-> b2694_tRNA_4_YggH_mono_cplx

1854. b2694_tRNA_46_MODIF_2
   b2694_tRNA_4_YggH_mono_cplx -> YggH_mono_inact + S-Adenosyl-L-homocysteine + b2694_tRNA_5 + H+

1855. b2694_tRNA_47_MODIF_1
   AcpT_tRNA_pos_47_acp3U + amet + b2694_tRNA_5 <-> b2694_tRNA_5_AcpT_tRNA_pos_47_acp3U_cplx

1856. b2694_tRNA_47_MODIF_2
   b2694_tRNA_5_AcpT_tRNA_pos_47_acp3U_cplx -> 5mta + AcpT_tRNA_pos_47_acp3U_inact + b2694_tRNA_6 + H+

1857. b2694_tRNA_54_MODIF_1
   TrmA_mono + amet + b2694_tRNA_6 <-> b2694_tRNA_6_TrmA_mono_cplx

1858. b2694_tRNA_54_MODIF_2
   b2694_tRNA_6_TrmA_mono_cplx -> TrmA_mono_inact + S-Adenosyl-L-homocysteine + b2694_tRNA_7 + H+

1859. b2694_tRNA_55_MODIF_1
   TruB_mono + b2694_tRNA_7 <-> b2694_tRNA_7_TruB_mono_cplx

1860. b2694_tRNA_55_MODIF_2
   b2694_tRNA_7_TruB_mono_cplx -> TruB_mono_inact + b2694_tRNA_8

1861. b2695_tRNA_32_MODIF_1
   IscS_dim_S-SH + YdaO_mono + ATP C10H12N5O13P3 + b2695_tRNA_1 + mg2 + Reduced thioredoxin <-> b2695_tRNA_1_YdaO_mono_cplx

1862. b2695_tRNA_32_MODIF_2
   b2695_tRNA_1_YdaO_mono_cplx -> IscS_dim_S-H + YdaO_mono_inact + AMP C10H12N5O7P + b2695_tRNA_2 + H+ + mg2 + Diphosphate + Oxidized thioredoxin

1863. b2695_tRNA_37_MODIF_1
   Up_tRNA_pos_37_t6A + ATP C10H12N5O13P3 + b2695_tRNA_2 + hco3 + mg2 + thr-L <-> b2695_tRNA_2_Up_tRNA_pos_37_t6A_cplx

1864. b2695_tRNA_37_MODIF_2
   b2695_tRNA_2_Up_tRNA_pos_37_t6A_cplx -> Up_tRNA_pos_37_t6A_inact + AMP C10H12N5O7P + b2695_tRNA_3 + H+ + H2O + mg2 + Diphosphate

1865. b2695_tRNA_54_MODIF_1
   TrmA_mono + amet + b2695_tRNA_3 <-> b2695_tRNA_3_TrmA_mono_cplx

1866. b2695_tRNA_54_MODIF_2
   b2695_tRNA_3_TrmA_mono_cplx -> TrmA_mono_inact + S-Adenosyl-L-homocysteine + b2695_tRNA_4 + H+

1867. b2695_tRNA_55_MODIF_1
   TruB_mono + b2695_tRNA_4 <-> b2695_tRNA_4_TruB_mono_cplx

1868. b2695_tRNA_55_MODIF_2
   b2695_tRNA_4_TruB_mono_cplx -> TruB_mono_inact + b2695_tRNA_5

1869. b2695_tRNA_8_MODIF_1
   IscS_dim_S-SH + ThiI_mono + ATP C10H12N5O13P3 + b2695_tRNA_5 + mg2 + Reduced thioredoxin <-> b2695_tRNA_5_ThiI_mono_cplx

1870. b2695_tRNA_8_MODIF_2
   b2695_tRNA_5_ThiI_mono_cplx -> IscS_dim_S-H + ThiI_mono_inact + AMP C10H12N5O7P + H+ + mg2 + Diphosphate + serV_tRNA + Oxidized thioredoxin

1871. b2695_tRNA_Mg_BIND
   b2695_RNA + 2 mg2 <-> b2695_tRNA_Mg2

1872. b2695_tRNA_20A_MODIF_1
   Dus_gen + b2695_tRNA_Mg2 + H+ + Nicotinamide adenine dinucleotide phosphate - reduced <-> b2695_tRNA_Mg2_Dus_gen_cplx

1873. b2695_tRNA_20A_MODIF_2
   b2695_tRNA_Mg2_Dus_gen_cplx -> Dus_gen_inact + b2695_tRNA_1 + Nicotinamide adenine dinucleotide phosphate

1874. b2814_tRNA_8_MODIF_1
   IscS_dim_S-SH + ThiI_mono + ATP C10H12N5O13P3 + b2814_tRNA_5 + mg2 + Reduced thioredoxin <-> b2814_tRNA_5_ThiI_mono_cplx

1875. b2814_tRNA_8_MODIF_2
   b2814_tRNA_5_ThiI_mono_cplx -> IscS_dim_S-H + ThiI_mono_inact + AMP C10H12N5O7P + H+ + metZ_tRNA + mg2 + Diphosphate + Oxidized thioredoxin

1876. metZ_to_fmet
   metZ_tRNA -> fmet_tRNA

1877. b2814_tRNA_Mg_BIND
   b2814_RNA + 2 mg2 <-> b2814_tRNA_Mg2

1878. b2815_tRNA_8_MODIF_1
   IscS_dim_S-SH + ThiI_mono + ATP C10H12N5O13P3 + b2815_tRNA_5 + mg2 + Reduced thioredoxin <-> b2815_tRNA_5_ThiI_mono_cplx

1879. b2815_tRNA_8_MODIF_2
   b2815_tRNA_5_ThiI_mono_cplx -> IscS_dim_S-H + ThiI_mono_inact + AMP C10H12N5O7P + H+ + metW_tRNA + mg2 + Diphosphate + Oxidized thioredoxin

1880. metW_to_fmet
   metW_tRNA -> fmet_tRNA

1881. b2815_tRNA_Mg_BIND
   b2815_RNA + 2 mg2 <-> b2815_tRNA_Mg2

1882. b2816_tRNA_8_MODIF_1
   IscS_dim_S-SH + ThiI_mono + ATP C10H12N5O13P3 + b2816_tRNA_5 + mg2 + Reduced thioredoxin <-> b2816_tRNA_5_ThiI_mono_cplx

1883. b2816_tRNA_8_MODIF_2
   b2816_tRNA_5_ThiI_mono_cplx -> IscS_dim_S-H + ThiI_mono_inact + AMP C10H12N5O7P + H+ + metV_tRNA + mg2 + Diphosphate + Oxidized thioredoxin

1884. metV_to_fmet
   metV_tRNA -> fmet_tRNA

1885. b2816_tRNA_Mg_BIND
   b2816_RNA + 2 mg2 <-> b2816_tRNA_Mg2

1886. b2864_tRNA_8_MODIF_1
   IscS_dim_S-SH + ThiI_mono + ATP C10H12N5O13P3 + b2864_tRNA_3 + mg2 + Reduced thioredoxin <-> b2864_tRNA_3_ThiI_mono_cplx

1887. b2864_tRNA_8_MODIF_2
   b2864_tRNA_3_ThiI_mono_cplx -> IscS_dim_S-H + ThiI_mono_inact + AMP C10H12N5O7P + glyU_tRNA + H+ + mg2 + Diphosphate + Oxidized thioredoxin

1888. b2864_tRNA_Mg_BIND
   b2864_RNA + 2 mg2 <-> b2864_tRNA_Mg2

1889. b2864_tRNA_20_MODIF_1
   Dus_gen + b2864_tRNA_Mg2 + H+ + Nicotinamide adenine dinucleotide phosphate - reduced <-> b2864_tRNA_Mg2_Dus_gen_cplx

1890. b2864_tRNA_20_MODIF_2
   b2864_tRNA_Mg2_Dus_gen_cplx -> Dus_gen_inact + b2864_tRNA_1 + Nicotinamide adenine dinucleotide phosphate

1891. b2864_tRNA_54_MODIF_1
   TrmA_mono + amet + b2864_tRNA_1 <-> b2864_tRNA_1_TrmA_mono_cplx

1892. b2864_tRNA_54_MODIF_2
   b2864_tRNA_1_TrmA_mono_cplx -> TrmA_mono_inact + S-Adenosyl-L-homocysteine + b2864_tRNA_2 + H+

1893. b2864_tRNA_55_MODIF_1
   TruB_mono + b2864_tRNA_2 <-> b2864_tRNA_2_TruB_mono_cplx

1894. b2864_tRNA_55_MODIF_2
   b2864_tRNA_2_TruB_mono_cplx -> TruB_mono_inact + b2864_tRNA_3

1895. b2864_v1_tRNA_8_MODIF_1
   IscS_dim_S-SH + ThiI_mono + ATP C10H12N5O13P3 + b2864_v1_tRNA_3 + mg2 + Reduced thioredoxin <-> b2864_v1_tRNA_3_ThiI_mono_cplx

1896. b2864_v1_tRNA_8_MODIF_2
   b2864_v1_tRNA_3_ThiI_mono_cplx -> IscS_dim_S-H + ThiI_mono_inact + AMP C10H12N5O7P + glyU_tRNA + H+ + mg2 + Diphosphate + Oxidized thioredoxin

1897. b2864_v1_tRNA_Mg_BIND
   b2864_v1_RNA + 2 mg2 <-> b2864_v1_tRNA_Mg2

1898. b2864_v1_tRNA_20_MODIF_1
   Dus_gen + b2864_v1_tRNA_Mg2 + H+ + Nicotinamide adenine dinucleotide phosphate - reduced <-> b2864_v1_tRNA_Mg2_Dus_gen_cplx

1899. b2864_v1_tRNA_20_MODIF_2
   b2864_v1_tRNA_Mg2_Dus_gen_cplx -> Dus_gen_inact + b2864_v1_tRNA_1 + Nicotinamide adenine dinucleotide phosphate

1900. b2864_v1_tRNA_54_MODIF_1
   TrmA_mono + amet + b2864_v1_tRNA_1 <-> b2864_v1_tRNA_1_TrmA_mono_cplx

1901. b2864_v1_tRNA_54_MODIF_2
   b2864_v1_tRNA_1_TrmA_mono_cplx -> TrmA_mono_inact + S-Adenosyl-L-homocysteine + b2864_v1_tRNA_2 + H+

1902. b2864_v1_tRNA_55_MODIF_1
   TruB_mono + b2864_v1_tRNA_2 <-> b2864_v1_tRNA_2_TruB_mono_cplx

1903. b2864_v1_tRNA_55_MODIF_2
   b2864_v1_tRNA_2_TruB_mono_cplx -> TruB_mono_inact + b2864_v1_tRNA_3

1904. b2967_tRNA_8_MODIF_1
   IscS_dim_S-SH + ThiI_mono + ATP C10H12N5O13P3 + b2967_tRNA_9 + mg2 + Reduced thioredoxin <-> b2967_tRNA_9_ThiI_mono_cplx

1905. b2967_tRNA_8_MODIF_2
   b2967_tRNA_9_ThiI_mono_cplx -> IscS_dim_S-H + ThiI_mono_inact + AMP C10H12N5O7P + H+ + mg2 + pheV_tRNA + Diphosphate + Oxidized thioredoxin

1906. b2967_tRNA_Mg_BIND
   b2967_RNA + 2 mg2 <-> b2967_tRNA_Mg2

1907. b2967_tRNA_16_MODIF_1
   Dus_gen + b2967_tRNA_Mg2 + H+ + Nicotinamide adenine dinucleotide phosphate - reduced <-> b2967_tRNA_Mg2_Dus_gen_cplx

1908. b2967_tRNA_16_MODIF_2
   b2967_tRNA_Mg2_Dus_gen_cplx -> Dus_gen_inact + b2967_tRNA_1 + Nicotinamide adenine dinucleotide phosphate

1909. b2967_tRNA_20_MODIF_1
   Dus_gen + b2967_tRNA_1 + H+ + Nicotinamide adenine dinucleotide phosphate - reduced <-> b2967_tRNA_1_Dus_gen_cplx

1910. b2967_tRNA_20_MODIF_2
   b2967_tRNA_1_Dus_gen_cplx -> Dus_gen_inact + b2967_tRNA_2 + Nicotinamide adenine dinucleotide phosphate

1911. b2967_tRNA_32_MODIF_1
   RluA_mono + b2967_tRNA_2 <-> b2967_tRNA_2_RluA_mono_cplx

1912. b2967_tRNA_32_MODIF_2
   b2967_tRNA_2_RluA_mono_cplx -> RluA_mono_inact + b2967_tRNA_3

1913. b2967_tRNA_37_MODIF_1
   IscS_dim_S-SH + MiaA_dim + MiaB_mono + 2 amet + b2967_tRNA_3 + dmpp + Flavodoxin (reduced) - obsolete <-> b2967_tRNA_3_MiaA_dim-MiaB_mono_cplx

1914. b2967_tRNA_37_MODIF_2
   b2967_tRNA_3_MiaA_dim-MiaB_mono_cplx -> IscS_dim_S-H + MiaA_dim_inact + MiaB_mono_inact + S-Adenosyl-L-homocysteine + b2967_tRNA_4 + dad-5 + fldox + 2 H+ + met-L + Diphosphate

1915. b2967_tRNA_39_MODIF_1
   TruA_dim + b2967_tRNA_4 <-> b2967_tRNA_4_TruA_dim_cplx

1916. b2967_tRNA_39_MODIF_2
   b2967_tRNA_4_TruA_dim_cplx -> TruA_dim_inact + b2967_tRNA_5

1917. b2967_tRNA_46_MODIF_1
   YggH_mono + amet + b2967_tRNA_5 <-> b2967_tRNA_5_YggH_mono_cplx

1918. b2967_tRNA_46_MODIF_2
   b2967_tRNA_5_YggH_mono_cplx -> YggH_mono_inact + S-Adenosyl-L-homocysteine + b2967_tRNA_6 + H+

1919. b2967_tRNA_47_MODIF_1
   AcpT_tRNA_pos_47_acp3U + amet + b2967_tRNA_6 <-> b2967_tRNA_6_AcpT_tRNA_pos_47_acp3U_cplx

1920. b2967_tRNA_47_MODIF_2
   b2967_tRNA_6_AcpT_tRNA_pos_47_acp3U_cplx -> 5mta + AcpT_tRNA_pos_47_acp3U_inact + b2967_tRNA_7 + H+

1921. b2967_tRNA_54_MODIF_1
   TrmA_mono + amet + b2967_tRNA_7 <-> b2967_tRNA_7_TrmA_mono_cplx

1922. b2967_tRNA_54_MODIF_2
   b2967_tRNA_7_TrmA_mono_cplx -> TrmA_mono_inact + S-Adenosyl-L-homocysteine + b2967_tRNA_8 + H+

1923. b2967_tRNA_55_MODIF_1
   TruB_mono + b2967_tRNA_8 <-> b2967_tRNA_8_TruB_mono_cplx

1924. b2967_tRNA_55_MODIF_2
   b2967_tRNA_8_TruB_mono_cplx -> TruB_mono_inact + b2967_tRNA_9

1925. b3069_tRNA_Mg_BIND
   b3069_RNA + 2 mg2 <-> b3069_tRNA_Mg2

1926. b3069_tRNA_18_MODIF_1
   TrmH_dim + amet + b3069_tRNA_Mg2 <-> b3069_tRNA_Mg2_TrmH_dim_cplx

1927. b3069_tRNA_18_MODIF_2
   b3069_tRNA_Mg2_TrmH_dim_cplx -> TrmH_dim_inact + S-Adenosyl-L-homocysteine + b3069_tRNA_1 + H+

1928. b3069_tRNA_20_MODIF_1
   Dus_gen + b3069_tRNA_1 + H+ + Nicotinamide adenine dinucleotide phosphate - reduced <-> b3069_tRNA_1_Dus_gen_cplx

1929. b3069_tRNA_20_MODIF_2
   b3069_tRNA_1_Dus_gen_cplx -> Dus_gen_inact + b3069_tRNA_2 + Nicotinamide adenine dinucleotide phosphate

1930. b3069_tRNA_20A_MODIF_1
   Dus_gen + b3069_tRNA_2 + H+ + Nicotinamide adenine dinucleotide phosphate - reduced <-> b3069_tRNA_2_Dus_gen_cplx

1931. b3069_tRNA_20A_MODIF_2
   b3069_tRNA_2_Dus_gen_cplx -> Dus_gen_inact + b3069_tRNA_3 + Nicotinamide adenine dinucleotide phosphate

1932. b3171_tRNA_8_MODIF_1
   IscS_dim_S-SH + ThiI_mono + ATP C10H12N5O13P3 + b3171_tRNA_4 + mg2 + Reduced thioredoxin <-> b3171_tRNA_4_ThiI_mono_cplx

1933. b3171_tRNA_8_MODIF_2
   b3171_tRNA_4_ThiI_mono_cplx -> IscS_dim_S-H + ThiI_mono_inact + AMP C10H12N5O7P + H+ + metY_tRNA + mg2 + Diphosphate + Oxidized thioredoxin

1934. metY_to_fmet
   metY_tRNA -> fmet_tRNA

1935. b3171_tRNA_Mg_BIND
   b3171_RNA + 2 mg2 <-> b3171_tRNA_Mg2

1936. b3171_v1_tRNA_8_MODIF_1
   IscS_dim_S-SH + ThiI_mono + ATP C10H12N5O13P3 + b3171_v1_tRNA_4 + mg2 + Reduced thioredoxin <-> b3171_v1_tRNA_4_ThiI_mono_cplx

1937. b3171_v1_tRNA_8_MODIF_2
   b3171_v1_tRNA_4_ThiI_mono_cplx -> IscS_dim_S-H + ThiI_mono_inact + AMP C10H12N5O7P + H+ + metY_tRNA + mg2 + Diphosphate + Oxidized thioredoxin

1938. b3171_v1_tRNA_Mg_BIND
   b3171_v1_RNA + 2 mg2 <-> b3171_v1_tRNA_Mg2

1939. b3171_v2_tRNA_8_MODIF_1
   IscS_dim_S-SH + ThiI_mono + ATP C10H12N5O13P3 + b3171_v2_tRNA_4 + mg2 + Reduced thioredoxin <-> b3171_v2_tRNA_4_ThiI_mono_cplx

1940. b3171_v2_tRNA_8_MODIF_2
   b3171_v2_tRNA_4_ThiI_mono_cplx -> IscS_dim_S-H + ThiI_mono_inact + AMP C10H12N5O7P + H+ + metY_tRNA + mg2 + Diphosphate + Oxidized thioredoxin

1941. b3171_v2_tRNA_Mg_BIND
   b3171_v2_RNA + 2 mg2 <-> b3171_v2_tRNA_Mg2

1942. b3171_v3_tRNA_8_MODIF_1
   IscS_dim_S-SH + ThiI_mono + ATP C10H12N5O13P3 + b3171_v3_tRNA_4 + mg2 + Reduced thioredoxin <-> b3171_v3_tRNA_4_ThiI_mono_cplx

1943. b3171_v3_tRNA_8_MODIF_2
   b3171_v3_tRNA_4_ThiI_mono_cplx -> IscS_dim_S-H + ThiI_mono_inact + AMP C10H12N5O7P + H+ + metY_tRNA + mg2 + Diphosphate + Oxidized thioredoxin

1944. b3171_v3_tRNA_Mg_BIND
   b3171_v3_RNA + 2 mg2 <-> b3171_v3_tRNA_Mg2

1945. b3171_v4_tRNA_8_MODIF_1
   IscS_dim_S-SH + ThiI_mono + ATP C10H12N5O13P3 + b3171_v4_tRNA_4 + mg2 + Reduced thioredoxin <-> b3171_v4_tRNA_4_ThiI_mono_cplx

1946. b3171_v4_tRNA_8_MODIF_2
   b3171_v4_tRNA_4_ThiI_mono_cplx -> IscS_dim_S-H + ThiI_mono_inact + AMP C10H12N5O7P + H+ + metY_tRNA + mg2 + Diphosphate + Oxidized thioredoxin

1947. b3171_v4_tRNA_Mg_BIND
   b3171_v4_RNA + 2 mg2 <-> b3171_v4_tRNA_Mg2

1948. b3174_tRNA_Mg_BIND
   b3174_RNA + 2 mg2 <-> b3174_tRNA_Mg2

1949. b3174_tRNA_16_MODIF_1
   Dus_gen + b3174_tRNA_Mg2 + H+ + Nicotinamide adenine dinucleotide phosphate - reduced <-> b3174_tRNA_Mg2_Dus_gen_cplx

1950. b3174_tRNA_16_MODIF_2
   b3174_tRNA_Mg2_Dus_gen_cplx -> Dus_gen_inact + b3174_tRNA_1 + Nicotinamide adenine dinucleotide phosphate

1951. b3174_tRNA_17_MODIF_1
   Dus_gen + b3174_tRNA_1 + H+ + Nicotinamide adenine dinucleotide phosphate - reduced <-> b3174_tRNA_1_Dus_gen_cplx

1952. b3174_tRNA_17_MODIF_2
   b3174_tRNA_1_Dus_gen_cplx -> Dus_gen_inact + b3174_tRNA_2 + Nicotinamide adenine dinucleotide phosphate

1953. b3174_tRNA_18_MODIF_1
   TrmH_dim + amet + b3174_tRNA_2 <-> b3174_tRNA_2_TrmH_dim_cplx

1954. b3174_tRNA_18_MODIF_2
   b3174_tRNA_2_TrmH_dim_cplx -> TrmH_dim_inact + S-Adenosyl-L-homocysteine + b3174_tRNA_3 + H+

1955. b3174_tRNA_20_MODIF_1
   Dus_gen + b3174_tRNA_3 + H+ + Nicotinamide adenine dinucleotide phosphate - reduced <-> b3174_tRNA_3_Dus_gen_cplx

1956. b3174_tRNA_20_MODIF_2
   b3174_tRNA_3_Dus_gen_cplx -> Dus_gen_inact + b3174_tRNA_4 + Nicotinamide adenine dinucleotide phosphate

1957. b3174_tRNA_38_MODIF_1
   TruA_dim + b3174_tRNA_4 <-> b3174_tRNA_4_TruA_dim_cplx

1958. b3174_tRNA_38_MODIF_2
   b3174_tRNA_4_TruA_dim_cplx -> TruA_dim_inact + b3174_tRNA_5

1959. b3174_tRNA_54_MODIF_1
   TrmA_mono + amet + b3174_tRNA_5 <-> b3174_tRNA_5_TrmA_mono_cplx

1960. b3174_tRNA_54_MODIF_2
   b3174_tRNA_5_TrmA_mono_cplx -> TrmA_mono_inact + S-Adenosyl-L-homocysteine + b3174_tRNA_6 + H+

1961. b3174_tRNA_55_MODIF_1
   TruB_mono + b3174_tRNA_6 <-> b3174_tRNA_6_TruB_mono_cplx

1962. b3174_tRNA_55_MODIF_2
   b3174_tRNA_6_TruB_mono_cplx -> TruB_mono_inact + leuU_tRNA

1963. b3273_tRNA_Mg_BIND
   b3273_RNA + 2 mg2 <-> b3273_tRNA_Mg2

1964. b3273_tRNA_16_MODIF_1
   Dus_gen + b3273_tRNA_Mg2 + H+ + Nicotinamide adenine dinucleotide phosphate - reduced <-> b3273_tRNA_Mg2_Dus_gen_cplx

1965. b3273_tRNA_16_MODIF_2
   b3273_tRNA_Mg2_Dus_gen_cplx -> Dus_gen_inact + b3273_tRNA_1 + Nicotinamide adenine dinucleotide phosphate

1966. b3273_tRNA_17_MODIF_1
   Dus_gen + b3273_tRNA_1 + H+ + Nicotinamide adenine dinucleotide phosphate - reduced <-> b3273_tRNA_1_Dus_gen_cplx

1967. b3273_tRNA_17_MODIF_2
   b3273_tRNA_1_Dus_gen_cplx -> Dus_gen_inact + b3273_tRNA_2 + Nicotinamide adenine dinucleotide phosphate

1968. b3273_tRNA_20_MODIF_1
   Dus_gen + b3273_tRNA_2 + H+ + Nicotinamide adenine dinucleotide phosphate - reduced <-> b3273_tRNA_2_Dus_gen_cplx

1969. b3273_tRNA_20_MODIF_2
   b3273_tRNA_2_Dus_gen_cplx -> Dus_gen_inact + b3273_tRNA_3 + Nicotinamide adenine dinucleotide phosphate

1970. b3273_v1_tRNA_37_MODIF_1
   MeT_tRNA_pos_37_m6t6A + Up_tRNA_pos_37_t6A + amet + ATP C10H12N5O13P3 + b3273_v1_tRNA_3 + hco3 + mg2 + thr-L <-> b3273_v1_tRNA_3_Up_tRNA_pos_37_t6A-MeT_tRNA_pos_37_m6t6A_cplx

1971. b3273_v1_tRNA_37_MODIF_2
   b3273_v1_tRNA_3_Up_tRNA_pos_37_t6A-MeT_tRNA_pos_37_m6t6A_cplx -> MeT_tRNA_pos_37_m6t6A_inact + Up_tRNA_pos_37_t6A_inact + S-Adenosyl-L-homocysteine + AMP C10H12N5O7P + b3273_v1_tRNA_4 + 2 H+ + H2O + mg2 + Diphosphate

1972. b3273_v1_tRNA_46_MODIF_1
   YggH_mono + amet + b3273_v1_tRNA_4 <-> b3273_v1_tRNA_4_YggH_mono_cplx

1973. b3273_v1_tRNA_46_MODIF_2
   b3273_v1_tRNA_4_YggH_mono_cplx -> YggH_mono_inact + S-Adenosyl-L-homocysteine + b3273_v1_tRNA_5 + H+

1974. b3273_v1_tRNA_54_MODIF_1
   TrmA_mono + amet + b3273_v1_tRNA_5 <-> b3273_v1_tRNA_5_TrmA_mono_cplx

1975. b3273_v1_tRNA_54_MODIF_2
   b3273_v1_tRNA_5_TrmA_mono_cplx -> TrmA_mono_inact + S-Adenosyl-L-homocysteine + b3273_v1_tRNA_6 + H+

1976. b3273_v1_tRNA_55_MODIF_1
   TruB_mono + b3273_v1_tRNA_6 <-> b3273_v1_tRNA_6_TruB_mono_cplx

1977. b3273_v1_tRNA_55_MODIF_2
   b3273_v1_tRNA_6_TruB_mono_cplx -> TruB_mono_inact + thrV_tRNA

1978. thrV_to_thr2
   thrV_tRNA -> thr2_tRNA

1979. thr2_tRNA_CHARGa
   Thr_RS_2thr_2amp + 2 thr2_tRNA -> Thr_RS_dim_inact + 2 AMP C10H12N5O7P + 2 thr2_tRNA_thr

1980. TC_thr2
   EF-Tu.GTP + thr2_tRNA_thr -> EF-Tu.GTP.thr2-tRNA

1981. tl_elo_b0051_16_rib1
   4352 EF-G.GTP + 256 EF-Tu.GTP.ala1-tRNA + 128 EF-Tu.GTP.ala2-tRNA + 256 EF-Tu.GTP.arg1-tRNA + 272 EF-Tu.GTP.asn1-tRNA + 176 EF-Tu.GTP.asp1-tRNA + 32 EF-Tu.GTP.cysT-tRNA + 160 EF-Tu.GTP.gln1-tRNA + 96 EF-Tu.GTP.gln2-tRNA + 208 EF-Tu.GTP.glu1-tRNA + 176 EF-Tu.GTP.gly1-tRNA + 32 EF-Tu.GTP.glyT-tRNA + 32 EF-Tu.GTP.glyU-tRNA + 112 EF-Tu.GTP.hisR-tRNA + 208 EF-Tu.GTP.ile1-tRNA + 240 EF-Tu.GTP.leu1-tRNA + 80 EF-Tu.GTP.leu2-tRNA + 48 EF-Tu.GTP.leuU-tRNA + 64 EF-Tu.GTP.leuZ-tRNA + 144 EF-Tu.GTP.lys1-tRNA + 176 EF-Tu.GTP.met1-tRNA + 208 EF-Tu.GTP.phe1-tRNA + 176 EF-Tu.GTP.pro1-tRNA + 64 EF-Tu.GTP.pro2-tRNA + 32 EF-Tu.GTP.proL-tRNA + 48 EF-Tu.GTP.proM-tRNA + 32 EF-Tu.GTP.ser1-tRNA + 32 EF-Tu.GTP.ser2-tRNA + 16 EF-Tu.GTP.serT-tRNA + 128 EF-Tu.GTP.serV-tRNA + 80 EF-Tu.GTP.thr1-tRNA + 16 EF-Tu.GTP.thr2-tRNA + 96 EF-Tu.GTP.thr3-tRNA + 16 EF-Tu.GTP.thrU-tRNA + 128 EF-Tu.GTP.tyr1-tRNA + 176 EF-Tu.GTP.val1-tRNA + 128 EF-Tu.GTP.val2-tRNA + 80 EF-Tu.GTP.val3-tRNA + 21760 mg2 + rib_ini_b0051_16 -> rib_70_elo1_b0051_16_cplx

1982. tl_elo_b0051_16_rib2
   4336 H2O + rib_70_elo1_b0051_16_cplx -> 4336 EF-G.GDP + 4336 EF-Tu.GDP + 256 ala1_tRNA + 128 ala2_tRNA + 256 arg1_tRNA + 272 asn1_tRNA + 176 asp1_tRNA + 32 cysT_tRNA + 16 fmet_tRNA + 160 gln1_tRNA + 96 gln2_tRNA + 208 glu1_tRNA + 176 gly1_tRNA + 32 glyT_tRNA + 32 glyU_tRNA + 8672 H+ + 112 hisR_tRNA + 208 ile1_tRNA + 240 leu1_tRNA + 80 leu2_tRNA + 48 leuU_tRNA + 64 leuZ_tRNA + 144 lys1_tRNA + 176 met1_tRNA + 21760 mg2 + 208 phe1_tRNA + 8672 Phosphate + 176 pro1_tRNA + 64 pro2_tRNA + 32 proL_tRNA + 48 proM_tRNA + rib_70_elo2_b0051_16_cplx + 32 ser1_tRNA + 32 ser2_tRNA + 16 serT_tRNA + 112 serV_tRNA + 80 thr1_tRNA + 16 thr2_tRNA + 96 thr3_tRNA + 16 thrU_tRNA + 128 tyr1_tRNA + 176 val1_tRNA + 128 val2_tRNA + 80 val3_tRNA

1983. b3273_v1_tRNA_Mg_BIND
   b3273_v1_RNA + 2 mg2 <-> b3273_v1_tRNA_Mg2

1984. b3273_v1_tRNA_16_MODIF_1
   Dus_gen + b3273_v1_tRNA_Mg2 + H+ + Nicotinamide adenine dinucleotide phosphate - reduced <-> b3273_v1_tRNA_Mg2_Dus_gen_cplx

1985. b3273_v1_tRNA_16_MODIF_2
   b3273_v1_tRNA_Mg2_Dus_gen_cplx -> Dus_gen_inact + b3273_v1_tRNA_1 + Nicotinamide adenine dinucleotide phosphate

1986. b3273_v1_tRNA_17_MODIF_1
   Dus_gen + b3273_v1_tRNA_1 + H+ + Nicotinamide adenine dinucleotide phosphate - reduced <-> b3273_v1_tRNA_1_Dus_gen_cplx

1987. b3273_v1_tRNA_17_MODIF_2
   b3273_v1_tRNA_1_Dus_gen_cplx -> Dus_gen_inact + b3273_v1_tRNA_2 + Nicotinamide adenine dinucleotide phosphate

1988. b3273_v1_tRNA_20_MODIF_1
   Dus_gen + b3273_v1_tRNA_2 + H+ + Nicotinamide adenine dinucleotide phosphate - reduced <-> b3273_v1_tRNA_2_Dus_gen_cplx

1989. b3273_v1_tRNA_20_MODIF_2
   b3273_v1_tRNA_2_Dus_gen_cplx -> Dus_gen_inact + b3273_v1_tRNA_3 + Nicotinamide adenine dinucleotide phosphate

1990. b3276_tRNA_Mg_BIND
   b3276_RNA + 2 mg2 <-> b3276_tRNA_Mg2

1991. b3276_tRNA_17_MODIF_1
   Dus_gen + b3276_tRNA_Mg2 + H+ + Nicotinamide adenine dinucleotide phosphate - reduced <-> b3276_tRNA_Mg2_Dus_gen_cplx

1992. b3276_tRNA_17_MODIF_2
   b3276_tRNA_Mg2_Dus_gen_cplx -> Dus_gen_inact + b3276_tRNA_1 + Nicotinamide adenine dinucleotide phosphate

1993. b3276_tRNA_34_MODIF_1
   HyL_tRNA_pos_34_ho5U + YecO_mono + YecP_mono + amet + b3276_tRNA_1 + 2 chor <-> b3276_tRNA_1_YecO_mono-YecP_mono-HyL_tRNA_pos_34_ho5U_cplx

1994. b3276_tRNA_34_MODIF_2
   b3276_tRNA_1_YecO_mono-YecP_mono-HyL_tRNA_pos_34_ho5U_cplx -> C10H8O5 + C9H9O4 + HyL_tRNA_pos_34_ho5U_inact + YecO_mono_inact + YecP_mono_inact + S-Adenosyl-L-homocysteine + b3276_tRNA_2 + H+

1995. b3276_tRNA_46_MODIF_1
   YggH_mono + amet + b3276_tRNA_2 <-> b3276_tRNA_2_YggH_mono_cplx

1996. b3276_tRNA_46_MODIF_2
   b3276_tRNA_2_YggH_mono_cplx -> YggH_mono_inact + S-Adenosyl-L-homocysteine + b3276_tRNA_3 + H+

1997. b3276_tRNA_54_MODIF_1
   TrmA_mono + amet + b3276_tRNA_3 <-> b3276_tRNA_3_TrmA_mono_cplx

1998. b3276_tRNA_54_MODIF_2
   b3276_tRNA_3_TrmA_mono_cplx -> TrmA_mono_inact + S-Adenosyl-L-homocysteine + b3276_tRNA_4 + H+

1999. b3276_tRNA_55_MODIF_1
   TruB_mono + b3276_tRNA_4 <-> b3276_tRNA_4_TruB_mono_cplx

2000. b3276_tRNA_55_MODIF_2
   b3276_tRNA_4_TruB_mono_cplx -> TruB_mono_inact + alaU_tRNA

2001. alaU_to_ala1
   alaU_tRNA -> ala1_tRNA

2002. b3276_v1_tRNA_Mg_BIND
   b3276_v1_RNA + 2 mg2 <-> b3276_v1_tRNA_Mg2

2003. b3276_v1_tRNA_17_MODIF_1
   Dus_gen + b3276_v1_tRNA_Mg2 + H+ + Nicotinamide adenine dinucleotide phosphate - reduced <-> b3276_v1_tRNA_Mg2_Dus_gen_cplx

2004. b3276_v1_tRNA_17_MODIF_2
   b3276_v1_tRNA_Mg2_Dus_gen_cplx -> Dus_gen_inact + b3276_v1_tRNA_1 + Nicotinamide adenine dinucleotide phosphate

2005. b3276_v1_tRNA_34_MODIF_1
   HyL_tRNA_pos_34_ho5U + YecO_mono + YecP_mono + amet + b3276_v1_tRNA_1 + 2 chor <-> b3276_v1_tRNA_1_YecO_mono-YecP_mono-HyL_tRNA_pos_34_ho5U_cplx

2006. b3276_v1_tRNA_34_MODIF_2
   b3276_v1_tRNA_1_YecO_mono-YecP_mono-HyL_tRNA_pos_34_ho5U_cplx -> C10H8O5 + C9H9O4 + HyL_tRNA_pos_34_ho5U_inact + YecO_mono_inact + YecP_mono_inact + S-Adenosyl-L-homocysteine + b3276_v1_tRNA_2 + H+

2007. b3276_v1_tRNA_46_MODIF_1
   YggH_mono + amet + b3276_v1_tRNA_2 <-> b3276_v1_tRNA_2_YggH_mono_cplx

2008. b3276_v1_tRNA_46_MODIF_2
   b3276_v1_tRNA_2_YggH_mono_cplx -> YggH_mono_inact + S-Adenosyl-L-homocysteine + b3276_v1_tRNA_3 + H+

2009. b3276_v1_tRNA_54_MODIF_1
   TrmA_mono + amet + b3276_v1_tRNA_3 <-> b3276_v1_tRNA_3_TrmA_mono_cplx

2010. b3276_v1_tRNA_54_MODIF_2
   b3276_v1_tRNA_3_TrmA_mono_cplx -> TrmA_mono_inact + S-Adenosyl-L-homocysteine + b3276_v1_tRNA_4 + H+

2011. b3276_v1_tRNA_55_MODIF_1
   TruB_mono + b3276_v1_tRNA_4 <-> b3276_v1_tRNA_4_TruB_mono_cplx

2012. b3276_v1_tRNA_55_MODIF_2
   b3276_v1_tRNA_4_TruB_mono_cplx -> TruB_mono_inact + alaU_tRNA

2013. b3277_tRNA_37_MODIF_1
   Up_tRNA_pos_37_t6A + ATP C10H12N5O13P3 + b3277_tRNA_2 + hco3 + mg2 + thr-L <-> b3277_tRNA_2_Up_tRNA_pos_37_t6A_cplx

2014. b3277_tRNA_37_MODIF_2
   b3277_tRNA_2_Up_tRNA_pos_37_t6A_cplx -> Up_tRNA_pos_37_t6A_inact + AMP C10H12N5O7P + b3277_tRNA_3 + H+ + H2O + mg2 + Diphosphate

2015. b3277_tRNA_46_MODIF_1
   YggH_mono + amet + b3277_tRNA_3 <-> b3277_tRNA_3_YggH_mono_cplx

2016. b3277_tRNA_46_MODIF_2
   b3277_tRNA_3_YggH_mono_cplx -> YggH_mono_inact + S-Adenosyl-L-homocysteine + b3277_tRNA_4 + H+

2017. b3277_tRNA_47_MODIF_1
   AcpT_tRNA_pos_47_acp3U + amet + b3277_tRNA_4 <-> b3277_tRNA_4_AcpT_tRNA_pos_47_acp3U_cplx

2018. b3277_tRNA_47_MODIF_2
   b3277_tRNA_4_AcpT_tRNA_pos_47_acp3U_cplx -> 5mta + AcpT_tRNA_pos_47_acp3U_inact + b3277_tRNA_5 + H+

2019. b3277_tRNA_54_MODIF_1
   TrmA_mono + amet + b3277_tRNA_5 <-> b3277_tRNA_5_TrmA_mono_cplx

2020. b3277_tRNA_54_MODIF_2
   b3277_tRNA_5_TrmA_mono_cplx -> TrmA_mono_inact + S-Adenosyl-L-homocysteine + b3277_tRNA_6 + H+

2021. b3277_tRNA_55_MODIF_1
   TruB_mono + b3277_tRNA_6 <-> b3277_tRNA_6_TruB_mono_cplx

2022. b3277_tRNA_55_MODIF_2
   b3277_tRNA_6_TruB_mono_cplx -> TruB_mono_inact + b3277_tRNA_7

2023. b3277_tRNA_65_MODIF_1
   YqcB_mono + b3277_tRNA_7 <-> b3277_tRNA_7_YqcB_mono_cplx

2024. b3277_tRNA_65_MODIF_2
   b3277_tRNA_7_YqcB_mono_cplx -> YqcB_mono_inact + ileU_tRNA

2025. ileU_to_ile1
   ileU_tRNA -> ile1_tRNA

2026. b3277_tRNA_Mg_BIND
   b3277_RNA + 2 mg2 <-> b3277_tRNA_Mg2

2027. b3277_tRNA_20_MODIF_1
   Dus_gen + b3277_tRNA_Mg2 + H+ + Nicotinamide adenine dinucleotide phosphate - reduced <-> b3277_tRNA_Mg2_Dus_gen_cplx

2028. b3277_tRNA_20_MODIF_2
   b3277_tRNA_Mg2_Dus_gen_cplx -> Dus_gen_inact + b3277_tRNA_1 + Nicotinamide adenine dinucleotide phosphate

2029. b3277_tRNA_20A_MODIF_1
   Dus_gen + b3277_tRNA_1 + H+ + Nicotinamide adenine dinucleotide phosphate - reduced <-> b3277_tRNA_1_Dus_gen_cplx

2030. b3277_tRNA_20A_MODIF_2
   b3277_tRNA_1_Dus_gen_cplx -> Dus_gen_inact + b3277_tRNA_2 + Nicotinamide adenine dinucleotide phosphate

2031. b3277_v1_tRNA_37_MODIF_1
   Up_tRNA_pos_37_t6A + ATP C10H12N5O13P3 + b3277_v1_tRNA_2 + hco3 + mg2 + thr-L <-> b3277_v1_tRNA_2_Up_tRNA_pos_37_t6A_cplx

2032. b3277_v1_tRNA_37_MODIF_2
   b3277_v1_tRNA_2_Up_tRNA_pos_37_t6A_cplx -> Up_tRNA_pos_37_t6A_inact + AMP C10H12N5O7P + b3277_v1_tRNA_3 + H+ + H2O + mg2 + Diphosphate

2033. b3277_v1_tRNA_46_MODIF_1
   YggH_mono + amet + b3277_v1_tRNA_3 <-> b3277_v1_tRNA_3_YggH_mono_cplx

2034. b3277_v1_tRNA_46_MODIF_2
   b3277_v1_tRNA_3_YggH_mono_cplx -> YggH_mono_inact + S-Adenosyl-L-homocysteine + b3277_v1_tRNA_4 + H+

2035. b3277_v1_tRNA_47_MODIF_1
   AcpT_tRNA_pos_47_acp3U + amet + b3277_v1_tRNA_4 <-> b3277_v1_tRNA_4_AcpT_tRNA_pos_47_acp3U_cplx

2036. b3277_v1_tRNA_47_MODIF_2
   b3277_v1_tRNA_4_AcpT_tRNA_pos_47_acp3U_cplx -> 5mta + AcpT_tRNA_pos_47_acp3U_inact + b3277_v1_tRNA_5 + H+

2037. b3277_v1_tRNA_54_MODIF_1
   TrmA_mono + amet + b3277_v1_tRNA_5 <-> b3277_v1_tRNA_5_TrmA_mono_cplx

2038. b3277_v1_tRNA_54_MODIF_2
   b3277_v1_tRNA_5_TrmA_mono_cplx -> TrmA_mono_inact + S-Adenosyl-L-homocysteine + b3277_v1_tRNA_6 + H+

2039. b3277_v1_tRNA_55_MODIF_1
   TruB_mono + b3277_v1_tRNA_6 <-> b3277_v1_tRNA_6_TruB_mono_cplx

2040. b3277_v1_tRNA_55_MODIF_2
   b3277_v1_tRNA_6_TruB_mono_cplx -> TruB_mono_inact + b3277_v1_tRNA_7

2041. b3277_v1_tRNA_65_MODIF_1
   YqcB_mono + b3277_v1_tRNA_7 <-> b3277_v1_tRNA_7_YqcB_mono_cplx

2042. b3277_v1_tRNA_65_MODIF_2
   b3277_v1_tRNA_7_YqcB_mono_cplx -> YqcB_mono_inact + ileU_tRNA

2043. b3277_v1_tRNA_Mg_BIND
   b3277_v1_RNA + 2 mg2 <-> b3277_v1_tRNA_Mg2

2044. b3277_v1_tRNA_20_MODIF_1
   Dus_gen + b3277_v1_tRNA_Mg2 + H+ + Nicotinamide adenine dinucleotide phosphate - reduced <-> b3277_v1_tRNA_Mg2_Dus_gen_cplx

2045. b3277_v1_tRNA_20_MODIF_2
   b3277_v1_tRNA_Mg2_Dus_gen_cplx -> Dus_gen_inact + b3277_v1_tRNA_1 + Nicotinamide adenine dinucleotide phosphate

2046. b3277_v1_tRNA_20A_MODIF_1
   Dus_gen + b3277_v1_tRNA_1 + H+ + Nicotinamide adenine dinucleotide phosphate - reduced <-> b3277_v1_tRNA_1_Dus_gen_cplx

2047. b3277_v1_tRNA_20A_MODIF_2
   b3277_v1_tRNA_1_Dus_gen_cplx -> Dus_gen_inact + b3277_v1_tRNA_2 + Nicotinamide adenine dinucleotide phosphate

2048. b3545_tRNA_Mg_BIND
   b3545_RNA + 2 mg2 <-> b3545_tRNA_Mg2

2049. b3545_tRNA_20_MODIF_1
   Dus_gen + b3545_tRNA_Mg2 + H+ + Nicotinamide adenine dinucleotide phosphate - reduced <-> b3545_tRNA_Mg2_Dus_gen_cplx

2050. b3545_tRNA_20_MODIF_2
   b3545_tRNA_Mg2_Dus_gen_cplx -> Dus_gen_inact + b3545_tRNA_1 + Nicotinamide adenine dinucleotide phosphate

2051. b3545_tRNA_32_MODIF_1
   MeT_tRNA_pos_32_Um + amet + b3545_tRNA_1 <-> b3545_tRNA_1_MeT_tRNA_pos_32_Um_cplx

2052. b3545_tRNA_32_MODIF_2
   b3545_tRNA_1_MeT_tRNA_pos_32_Um_cplx -> MeT_tRNA_pos_32_Um_inact + S-Adenosyl-L-homocysteine + b3545_tRNA_2 + H+

2053. b3658_tRNA_Mg_BIND
   b3658_RNA + 2 mg2 <-> b3658_tRNA_Mg2

2054. b3658_tRNA_20_MODIF_1
   Dus_gen + b3658_tRNA_Mg2 + H+ + Nicotinamide adenine dinucleotide phosphate - reduced <-> b3658_tRNA_Mg2_Dus_gen_cplx

2055. b3658_tRNA_20_MODIF_2
   b3658_tRNA_Mg2_Dus_gen_cplx -> Dus_gen_inact + b3658_tRNA_1 + Nicotinamide adenine dinucleotide phosphate

2056. b3658_tRNA_37_MODIF_1
   MiaA_dim + b3658_tRNA_1 + dmpp <-> b3658_tRNA_1_MiaA_dim_cplx

2057. b3658_tRNA_37_MODIF_2
   b3658_tRNA_1_MiaA_dim_cplx -> MiaA_dim_inact + b3658_tRNA_2 + Diphosphate

2058. b3658_tRNA_54_MODIF_1
   TrmA_mono + amet + b3658_tRNA_2 <-> b3658_tRNA_2_TrmA_mono_cplx

2059. b3658_tRNA_54_MODIF_2
   b3658_tRNA_2_TrmA_mono_cplx -> TrmA_mono_inact + S-Adenosyl-L-homocysteine + b3658_tRNA_3 + H+

2060. b3658_tRNA_55_MODIF_1
   TruB_mono + b3658_tRNA_3 <-> b3658_tRNA_3_TruB_mono_cplx

2061. b3658_tRNA_55_MODIF_2
   b3658_tRNA_3_TruB_mono_cplx -> TruB_mono_inact + selC_tRNA

2062. sec_tRNA_CHARG1b
   Ser_RS_ser_amp + selC_tRNA -> Ser_RS_dim_inact + AMP C10H12N5O7P + sec_tRNA_ser

2063. b3757_tRNA_34_MODIF_1
   5fthf + GidA_mono + IscS_dim_S-SH + TrmC_mono + TrmE_dim + TrmU_mono + YccK_mono + YheLMN_cplx + YhhP_mono + amet + ATP C10H12N5O13P3 + b3757_tRNA_1 + Flavin adenine dinucleotide oxidized + Flavin adenine dinucleotide reduced + gly + GTP C10H12N5O14P3 + H2O + mg2 + Reduced thioredoxin <-> b3757_tRNA_1_TrmU_mono-YhhP_mono-YheLMN_cplx-YccK_mono-TrmE_dim-GidA_mono-TrmC_mono_cplx

2064. b3757_tRNA_34_MODIF_2
   b3757_tRNA_1_TrmU_mono-YhhP_mono-YheLMN_cplx-YccK_mono-TrmE_dim-GidA_mono-TrmC_mono_cplx -> GidA_mono_inact + IscS_dim_S-H + TrmC_mono_inact + TrmE_dim_inact + TrmU_mono_inact + YccK_mono_inact + YheLMN_cplx_inact + YhhP_mono_inact + S-Adenosyl-L-homocysteine + AMP C10H12N5O7P + b3757_tRNA_2 + Flavin adenine dinucleotide oxidized + Flavin adenine dinucleotide reduced + GDP C10H12N5O11P2 + glx + 4 H+ + mg2 + Phosphate + Diphosphate + thf + Oxidized thioredoxin

2065. b3757_tRNA_34_MODIF_3
   YbbB_dim + b3757_tRNA_2 + H2O + selnp <-> b3757_tRNA_2_YbbB_dim_cplx

2066. b3757_tRNA_34_MODIF_4
   b3757_tRNA_2_YbbB_dim_cplx -> YbbB_dim_inact + b3757_tRNA_2_Se + H+ + h2s + Phosphate

2067. b3757_tRNA_37_MODIF_1_Se
   MeT_tRNA_pos_37_m2A + amet + b3757_tRNA_2_Se <-> b3757_tRNA_2_Se_MeT_tRNA_pos_37_m2A_cplx

2068. b3757_tRNA_37_MODIF_2_Se
   b3757_tRNA_2_Se_MeT_tRNA_pos_37_m2A_cplx -> MeT_tRNA_pos_37_m2A_inact + S-Adenosyl-L-homocysteine + b3757_tRNA_3_Se + H+

2069. b3757_tRNA_54_MODIF_1_Se
   TrmA_mono + amet + b3757_tRNA_3_Se <-> b3757_tRNA_3_Se_TrmA_mono_cplx

2070. b3757_tRNA_54_MODIF_2_Se
   b3757_tRNA_3_Se_TrmA_mono_cplx -> TrmA_mono_inact + S-Adenosyl-L-homocysteine + b3757_tRNA_4_Se + H+

2071. b3757_tRNA_55_MODIF_1_Se
   TruB_mono + b3757_tRNA_4_Se <-> b3757_tRNA_4_Se_TruB_mono_cplx

2072. b3757_tRNA_55_MODIF_2_Se
   b3757_tRNA_4_Se_TruB_mono_cplx -> TruB_mono_inact + gltU_tRNA_Se

2073. TEMP_gltU_tRNA
   gltU_tRNA_Se -> gltU_tRNA

2074. gluU_to_glu1
   gltU_tRNA -> glu1_tRNA

2075. b3757_tRNA_37_MODIF_1
   MeT_tRNA_pos_37_m2A + amet + b3757_tRNA_2 <-> b3757_tRNA_2_MeT_tRNA_pos_37_m2A_cplx

2076. b3757_tRNA_37_MODIF_2
   b3757_tRNA_2_MeT_tRNA_pos_37_m2A_cplx -> MeT_tRNA_pos_37_m2A_inact + S-Adenosyl-L-homocysteine + b3757_tRNA_3 + H+

2077. b3757_tRNA_54_MODIF_1
   TrmA_mono + amet + b3757_tRNA_3 <-> b3757_tRNA_3_TrmA_mono_cplx

2078. b3757_tRNA_54_MODIF_2
   b3757_tRNA_3_TrmA_mono_cplx -> TrmA_mono_inact + S-Adenosyl-L-homocysteine + b3757_tRNA_4 + H+

2079. b3757_tRNA_55_MODIF_1
   TruB_mono + b3757_tRNA_4 <-> b3757_tRNA_4_TruB_mono_cplx

2080. b3757_tRNA_55_MODIF_2
   b3757_tRNA_4_TruB_mono_cplx -> TruB_mono_inact + gltU_tRNA

2081. b3757_tRNA_Mg_BIND
   b3757_RNA + 2 mg2 <-> b3757_tRNA_Mg2

2082. b3757_tRNA_13_MODIF_1
   TruD_mono + b3757_tRNA_Mg2 <-> b3757_tRNA_Mg2_TruD_mono_cplx

2083. b3757_tRNA_13_MODIF_2
   b3757_tRNA_Mg2_TruD_mono_cplx -> TruD_mono_inact + b3757_tRNA_1

2084. b3757_v1_tRNA_34_MODIF_1
   5fthf + GidA_mono + IscS_dim_S-SH + TrmC_mono + TrmE_dim + TrmU_mono + YccK_mono + YheLMN_cplx + YhhP_mono + amet + ATP C10H12N5O13P3 + b3757_v1_tRNA_1 + Flavin adenine dinucleotide oxidized + Flavin adenine dinucleotide reduced + gly + GTP C10H12N5O14P3 + H2O + mg2 + Reduced thioredoxin <-> b3757_v1_tRNA_1_TrmU_mono-YhhP_mono-YheLMN_cplx-YccK_mono-TrmE_dim-GidA_mono-TrmC_mono_cplx